Treponema_bryantii_NK4A124_[TrebryNK4A124_FD] (thh32/MiMiC2): glycolysis II (from fructose 6-phosphate)
Organism: Treponema bryantii NK4A124
22 reactions and 7 genes.

1. 2-phospho-D-glycerate hydro-lyase (phosphoenolpyruvate-forming) (rxn00459_c0), EC 4.2.1.11
   2-Phospho-D-glycerate <=> H2O + Phosphoenolpyruvate  (cytosol)
   Genes: scaffold00012_70350_69061
   KEGG R00658; MetaNetX MNXR97932

2. ATP:D-fructose-6-phosphate 1-phosphotransferase (rxn00545_c0), EC 2.7.1.11
   ATP + D-fructose-6-phosphate => H+ + ADP + D-fructose-1,6-bisphosphate  (cytosol)
   Genes: scaffold00013_56455_55448 or scaffold00018_40955_39648
   KEGG R00756; MetaNetX MNXR106666

3. CTP:D-fructose-6-phosphate 1-phosphotransferase (rxn00554_c0), EC 2.7.1.11
   CTP + D-fructose-6-phosphate => H+ + D-fructose-1,6-bisphosphate + CDP  (cytosol)
   Genes: scaffold00013_56455_55448 or scaffold00018_40955_39648
   KEGG R00767; MetaNetX MNXR106674

4. UTP:D-fructose-6-phosphate 1-phosphotransferase (rxn00556_c0), EC 2.7.1.11
   UTP + D-fructose-6-phosphate => H+ + D-fructose-1,6-bisphosphate + UDP  (cytosol)
   Genes: scaffold00013_56455_55448 or scaffold00018_40955_39648
   KEGG R00769; MetaNetX MNXR106676

5. ITP:D-fructose-6-phosphate 1-phosphotransferase (rxn00557_c0), EC 2.7.1.11
   ITP + D-fructose-6-phosphate => H+ + IDP + D-fructose-1,6-bisphosphate  (cytosol)
   Genes: scaffold00013_56455_55448 or scaffold00018_40955_39648
   KEGG R00770; MetaNetX MNXR106677

6. D-Glyceraldehyde-3-phosphate:NAD+ oxidoreductase(phosphorylating) (rxn00781_c0), EC 1.2.1.12
   Phosphate + NAD + Glyceraldehyde3-phosphate <=> H+ + NADH + 1,3-Bisphospho-D-glycerate  (cytosol)
   Genes: scaffold00002_255047_256060
   KEGG R01061; MetaNetX MNXR100040

7. ATP:3-phospho-D-glycerate 1-phosphotransferase (rxn01100_c0), EC 2.7.2.3
   ATP + 3-Phosphoglycerate <=> ADP + 1,3-Bisphospho-D-glycerate  (cytosol)
   Genes: scaffold00002_264645_265892
   KEGG R01512; MetaNetX MNXR102538

8. 2,3-bisphospho-D-glycerate 2-phosphohydrolase (rxn01104_c0), EC 5.4.2.11, 3.1.3.13
   H2O + DPG => 2 H+ + Phosphate + 3-Phosphoglycerate  (cytosol)
   Genes: scaffold00012_67780_67037

9. 2-Phospho-D-glycerate 2,3-phosphomutase (rxn01106_c0), EC 5.4.2.12
   2-Phospho-D-glycerate <=> 3-Phosphoglycerate  (cytosol)
   Genes: scaffold00012_67780_67037 or scaffold00017_17117_18718
   KEGG R01518; MetaNetX MNXR102547

10. ATP:Sedoheptulose 7-phosphate 1-phosphotransferase (rxn01343_c0), EC 2.7.1.11
   ATP + Sedoheptulose7-phosphate => H+ + ADP + Sedoheptulose 1,7-bisphosphate  (cytosol)
   Genes: scaffold00013_56455_55448 or scaffold00018_40955_39648
   KEGG R01843; MetaNetX MNXR102510

11. CTP:Sedoheptulose 7-phosphate 1-phosphotransferase (rxn01346_c0), EC 2.7.1.11
   CTP + Sedoheptulose7-phosphate => H+ + CDP + Sedoheptulose 1,7-bisphosphate  (cytosol)
   Genes: scaffold00013_56455_55448 or scaffold00018_40955_39648

12. UTP:Sedoheptulose 7-phosphate 1-phosphotransferase (rxn01347_c0), EC 2.7.1.11
   UTP + Sedoheptulose7-phosphate => H+ + UDP + Sedoheptulose 1,7-bisphosphate  (cytosol)
   Genes: scaffold00013_56455_55448 or scaffold00018_40955_39648

13. ITP:Sedoheptulose 7-phosphate 1-phosphotransferase (rxn01348_c0), EC 2.7.1.11
   ITP + Sedoheptulose7-phosphate => H+ + IDP + Sedoheptulose 1,7-bisphosphate  (cytosol)
   Genes: scaffold00013_56455_55448 or scaffold00018_40955_39648

14. ATP:D-tagatose-6-phosphate 1-phosphotransferase (rxn02314_c0), EC 2.7.1.11
   ATP + D-Tagatose 6-phosphate => H+ + ADP + D-Tagatose 1,6-biphosphate  (cytosol)
   Genes: scaffold00013_56455_55448 or scaffold00018_40955_39648
   KEGG R03236; MetaNetX MNXR102509

15. CTP:D-Tagatose 6-phosphate 1-phosphotransferase (rxn02315_c0), EC 2.7.1.11
   CTP + D-Tagatose 6-phosphate => H+ + CDP + D-Tagatose 1,6-biphosphate  (cytosol)
   Genes: scaffold00013_56455_55448 or scaffold00018_40955_39648
   KEGG R03237; MetaNetX MNXR108039

16. UTP:D-Tagatose 6-phosphate 1-phosphotransferase (rxn02316_c0), EC 2.7.1.11
   UTP + D-Tagatose 6-phosphate => H+ + UDP + D-Tagatose 1,6-biphosphate  (cytosol)
   Genes: scaffold00013_56455_55448 or scaffold00018_40955_39648
   KEGG R03238; MetaNetX MNXR108040

17. ITP:D-Tagatose 6-phosphate 1-phosphotransferase (rxn02317_c0), EC 2.7.1.11
   ITP + D-Tagatose 6-phosphate => H+ + IDP + D-Tagatose 1,6-biphosphate  (cytosol)
   Genes: scaffold00013_56455_55448 or scaffold00018_40955_39648
   KEGG R03239; MetaNetX MNXR108041

18. 3-Phospho-D-erythronate hydro-lyase (rxn02936_c0), EC 4.2.1.11
   3-Phospho-D-erythronate <=> H2O + Phosphoenol-4-deoxy-3-tetrulosonate  (cytosol)
   Genes: scaffold00012_70350_69061
   KEGG R04206; MetaNetX MNXR108733

19. CTP:D-fructose-6-phosphate 1-phosphotransferase (rxn15063_c0), EC 2.7.1.11
   CTP + 6-O-phosphonato-beta-D-fructofuranose => H+ + CDP + 1,6-di-O-phosphonato-beta-D-fructofuranose  (cytosol)
   Genes: scaffold00013_56455_55448 or scaffold00018_40955_39648

20. UTP:D-fructose-6-phosphate 1-phosphotransferase (rxn15065_c0), EC 2.7.1.11
   UTP + 6-O-phosphonato-beta-D-fructofuranose => H+ + UDP + 1,6-di-O-phosphonato-beta-D-fructofuranose  (cytosol)
   Genes: scaffold00013_56455_55448 or scaffold00018_40955_39648

21. ITP:D-fructose-6-phosphate 1-phosphotransferase (rxn15066_c0), EC 2.7.1.11
   ITP + 6-O-phosphonato-beta-D-fructofuranose => H+ + IDP + 1,6-di-O-phosphonato-beta-D-fructofuranose  (cytosol)
   Genes: scaffold00013_56455_55448 or scaffold00018_40955_39648

22. ATP:D-fructose-6-phosphate 1-phosphotransferase (rxn15493_c0), EC 2.7.1.11
   ATP + 6-O-phosphonato-beta-D-fructofuranose => H+ + ADP + 1,6-di-O-phosphonato-beta-D-fructofuranose  (cytosol)
   Genes: scaffold00013_56455_55448 or scaffold00018_40955_39648

Genes: scaffold00012_70350_69061, scaffold00013_56455_55448, scaffold00018_40955_39648, scaffold00002_255047_256060, scaffold00002_264645_265892, scaffold00012_67780_67037, scaffold00017_17117_18718